Sulfur metabolism - Bacillus pumilus SH-B9
KEGG pathway bpus00920
Organism: Bacillus pumilus SH-B9 (Prokaryotes > Bacteria > Bacilli > Bacillus)
Derived from the reference map by orthology, which does not show that the pathway is active here.
Class: Metabolism > Energy metabolism

## Assimilatory sulfate reduction, sulfate => H2S (module M00176, complete in this genome)
1. Sulfate <=> Adenylyl sulfate. ATP + Sulfate <=> Diphosphate + Adenylyl sulfate (R00529, EC 2.7.7.4). Catalysed by sulfate adenylyltransferase: sat (UP12_07590).
2. Adenylyl sulfate => 3'-Phosphoadenylyl sulfate. ATP + Adenylyl sulfate <=> ADP + 3'-Phosphoadenylyl sulfate (R00509, EC 2.7.1.25). Catalysed by adenylylsulfate kinase: UP12_07595.
3. 3'-Phosphoadenylyl sulfate => Sulfite. Thioredoxin + 3'-Phosphoadenylyl sulfate <=> Thioredoxin disulfide + Sulfite + Adenosine 3',5'-bisphosphate (R02021, EC 1.8.4.8). Catalysed by phosphoadenosine phosphosulfate reductase: UP12_07580.
4. Sulfite <=> Hydrogen sulfide. Hydrogen sulfide + 3 NADP+ + 3 H2O <=> Sulfite + 3 NADPH + 3 H+ (R00858, EC 1.8.1.2). Catalysed by sulfite reductase (NADPH) flavoprotein alpha-component: UP12_09110; sulfite reductase (NADPH) hemoprotein beta-component: UP12_09115.

## Cysteine biosynthesis, serine => cysteine (module M00021, complete in this genome)
1. L-Serine => O-Acetyl-L-serine. L-Serine + Acetyl-CoA <=> O-Acetyl-L-serine + CoA (R00586, EC 2.3.1.30). Catalysed by serine O-acetyltransferase: UP12_00615, UP12_05445.
2. O-Acetyl-L-serine + Hydrogen sulfide => L-Cysteine. O-Acetyl-L-serine + Hydrogen sulfide <=> L-Cysteine + Acetate (R00897, EC 2.5.1.47). Catalysed by cysteine synthase: UP12_13525, UP12_00440.

## Further reactions
* Thiosulfate => Tetrathionate. 2 Thiosulfate + Decylubiquinone <=> Tetrathionate + Decylubiquinol (R07177, EC 1.8.5.2). Catalysed by thiosulfate dehydrogenase (quinone) large subunit: UP12_03925.
* 3'-Phosphoadenylyl sulfate => Adenylyl sulfate. 3'-Phosphoadenylyl sulfate + H2O <=> Adenylyl sulfate + Orthophosphate (R00508, EC 3.1.3.7). Catalysed by bifunctional oligoribonuclease and PAP phosphatase NrnA: UP12_13150.
* O-Succinyl-L-homoserine + Hydrogen sulfide => Succinate + L-Homocysteine. O-Succinyl-L-homoserine + Hydrogen sulfide <=> L-Homocysteine + Succinate (R01288, EC 2.5.1.48). Catalysed by cystathionine gamma-synthase: UP12_05925.
* L-Homocysteine => Hydrogen sulfide. L-Homocysteine + H2O <=> Hydrogen sulfide + Ammonia + 2-Oxobutanoate (R01283, EC 4.4.1.2). Catalysed by cystathionine gamma-lyase / homocysteine desulfhydrase: UP12_11885.
* L-Homoserine => O-Succinyl-L-homoserine. Succinyl-CoA + L-Homoserine <=> CoA + O-Succinyl-L-homoserine (R01777, EC 2.3.1.46). Catalysed by homoserine O-succinyltransferase/O-acetyltransferase: UP12_09835.

## Modules complete in this genome
* Cysteine biosynthesis, serine => cysteine (M00021)
* Assimilatory sulfate reduction, sulfate => H2S (M00176)
